One subsystem of Klebsiella_oxytoca_Metacyc (JunGeng/Microbiota-D3), a genome-scale metabolic model of Klebsiella oxytoca: 3 reactions and 3 genes.

1. glycine decarboxylase;glycine dehydrogenase, EC 1.4.4.2
   glycine + PROTEIN-LIPOYLLYSINE + H+ <-> AMINOMETHYLDIHYDROLIPOYL-GCVH + CO2  (system)
   Genes: WP_032751198.1

2. aminomethyltransferase, EC 2.1.2.10
   AMINOMETHYLDIHYDROLIPOYL-GCVH + H4PteGlun <-> ammonium + DIHYDROLIPOYL-GCVH + (-)CH2H4folate  (system)
   Genes: WP_025105964.1

3. dihydrolipoyl dehydrogenase;lipoamide dehydrogenase;H-Gcv-protein-(dihydrolipoyl)lysine:NAD+ oxidoreductase;dihydrolipoamide dehydrogenase, EC 1.8.1.4
   DIHYDROLIPOYL-GCVH + NAD+ <-> NADH + PROTEIN-LIPOYLLYSINE + H+  (system)
   Genes: lpdA [WP_004098637.1]
   Evidence: PMID 13767908, 13471525, 16746974, 10966480

Genes: WP_032751198.1, lpdA, WP_025105964.1

Subsystem: glycine cleavage